Histidine metabolism in an organism or community that the file does not name
Subsystem of Caulo_base (Unsaif/metabolic_modelling_advancements), a genome-scale metabolic model of an organism or community that the file does not name. It holds 15 reactions and 17 genes.
The model file names no subsystems; reactions are grouped by the subsystem or pathway that their identifiers have in BiGG, VMH, KEGG or MetaCyc, so a group may be only a fragment of its pathway.

- ATP + Alpha-D-Ribose 5-phosphate <-> AMP + H+ + 5-Phospho-alpha-D-ribose 1-diphosphate in the cytosol. Phosphoribosylpyrophosphate synthetase (EC 2.7.6.1), encoded by YP_002515893.1.
- ATP + 5-Phospho-alpha-D-ribose 1-diphosphate -> Diphosphate + 1-(5-Phosphoribosyl)-ATP in the cytosol. ATP phosphoribosyltransferase (EC 2.4.2.17), encoded by YP_002518999.1.
- H2O + 1-(5-Phosphoribosyl)-ATP -> H+ + Diphosphate + 1-(5-Phosphoribosyl)-AMP in the cytosol. Phosphoribosyl-ATP pyrophosphatase (EC 3.6.1.31), encoded by YP_002519227.1.
- H2O + 1-(5-Phosphoribosyl)-AMP -> 1-(5-Phosphoribosyl)-5-[(5-phosphoribosylamino)methylideneamino]imidazole-4-carboxamide in the cytosol. Phosphoribosyl-AMP cyclohydrolase (EC 3.5.4.19), encoded by YP_002515862.1.
- 1-(5-Phosphoribosyl)-5-[(5-phosphoribosylamino)methylideneamino]imidazole-4-carboxamide <-> 5-[(5-phospho-1-deoxyribulos-1-ylamino)methylideneamino]-1-(5-phosphoribosyl)imidazole-4-carboxamide in the cytosol. 1-(5-phosphoribosyl)-5-[(5-phosphoribosylamino)methylideneamino)imidazole-4-carboxamide isomerase (EC 5.3.1.16), encoded by YP_002519225.1.
- L-Glutamine + 5-[(5-phospho-1-deoxyribulos-1-ylamino)methylideneamino]-1-(5-phosphoribosyl)imidazole-4-carboxamide -> 5-Amino-1-(5-Phospho-D-ribosyl)imidazole-4-carboxamide + D-erythro-1-(Imidazol-4-yl)glycerol 3-phosphate + L-Glutamate + H+ in the cytosol. Imidazole-glycerol-3-phosphate synthase (EC 4.1.3.-), encoded by YP_002519226.1 or (YP_002519224.1 and YP_002519226.1).
- D-erythro-1-(Imidazol-4-yl)glycerol 3-phosphate -> H2O + 3-(Imidazol-4-yl)-2-oxopropyl phosphate in the cytosol. Imidazoleglycerol-phosphate dehydratase (EC 4.2.1.19), encoded by YP_002519223.1.
- L-Glutamate + 3-(Imidazol-4-yl)-2-oxopropyl phosphate -> 2-Oxoglutarate + L-Histidinol phosphate in the cytosol. Histidinol-phosphate transaminase (EC 2.6.1.9), encoded by YP_002516497.1 or YP_002517990.1.
- H2O + L-Histidinol phosphate -> L-Histidinol + Phosphate in the cytosol. Histidinol-phosphatase (EC 3.1.3.15), encoded by YP_002517708.1 or YP_002519223.1.
- H2O + L-Histidinol + 2 Nicotinamide adenine dinucleotide -> 3 H+ + L-Histidine + 2 Nicotinamide adenine dinucleotide - reduced in the cytosol. Histidinol dehydrogenase (EC 1.1.1.23), encoded by YP_002517804.1.
- L-Histidine -> Ammonium + Urocanate in the cytosol. Histidase r (EC 4.3.1.3), encoded by YP_002516383.1.
- H2O + Urocanate -> 4-Imidazolone-5-propanoate in the cytosol. Urocanase (EC 4.2.1.49), encoded by YP_002516381.1.
- H2O + 4-Imidazolone-5-propanoate -> H+ + N-Formimidoyl-L-glutamate in the cytosol. Imidazolonepropionase (EC 3.5.2.7), encoded by YP_002516384.1.
- 2 H+ + H2O + N-Formimidoyl-L-glutamate -> Ammonia + N-Formyl-L-glutamate in the cytosol. FORGLUIH (EC 3.5.3.13), encoded by YP_002516385.4.
- H2O + N-Formyl-L-glutamate -> Formate + L-Glutamate + 2 H+ in the cytosol. N-Formyl-L-glutamate amidohydrolase (EC 3.5.1.68), encoded by YP_002516382.1.

Genes: YP_002518999.1, YP_002516385.4, YP_002516383.1, YP_002517804.1, YP_002517708.1, YP_002519223.1, YP_002516497.1, YP_002517990.1, YP_002519226.1, YP_002519224.1, YP_002516384.1, YP_002516382.1, YP_002515862.1, YP_002519227.1, YP_002519225.1, YP_002515893.1, YP_002516381.1